Arginine and proline metabolism in Oceanobacillus iheyensis (strain DSM 14371 / JCM 11309 / KCTC 3954 / HTE831)
Subsystem of Path2Models BMID000000140935, a genome-scale metabolic model of Oceanobacillus iheyensis (strain DSM 14371 / JCM 11309 / KCTC 3954 / HTE831). It holds 51 reactions and 79 genes.
The model assigns no subsystems; reactions are grouped by the KEGG pathway of their KEGG reaction, so a group may be only a fragment of its pathway. Arrows are two-way because the pipeline did not curate directions.

1. L-Glutamate:ammonia ligase (ADP-forming) (MNXR32767_i), EC 6.3.1.2
   H(+) + L-glutamine zwitterion + ADP + phosphate ⇌ NH4(+) + ATP + L-glutamate  (intracellular)
   Genes: OB1651 or OB0870 or MetaCyc_GI2A_1729_MONOMER or MetaCyc_GI2A_1730_MONOMER

2. L-glutamate:NAD+ oxidoreductase (deaminating) (MNXR32818_i), EC 1.4.1.2, 1.4.1.3, 1.4.1.4
   H2O + NAD(+) + L-glutamate ⇌ H(+) + NADH(2-) + NH4(+) + 2-oxoglutarate  (intracellular)
   Genes: OB1810 or OB1760 or OB3098 or OB3099 or MetaCyc_GI2A_1887_MONOMER

3. N2-Acetyl-L-ornithine:2-oxoglutarate aminotransferase (MNXR30610_i), EC 2.6.1.11
   2-oxoglutarate + N(2)-acetyl-L-ornithine zwitterion ⇌ 2-acetamido-5-oxopentanoate + L-glutamate  (intracellular)
   Genes: OB1078 or MetaCyc_GI2A_1153_MONOMER

4. N-acetyl-L-glutamate-5-semialdehyde:NADP+ 5-oxidoreductase (phosphrylating) (MNXR571_i), EC 1.2.1.38
   H(+) + N-acetyl-L-gamma-glutamyl phosphate(3-) + NADPH ⇌ 2-acetamido-5-oxopentanoate + NADP(+) + phosphate  (intracellular)
   Genes: OB1075 or MetaCyc_GI2A_1150_MONOMER

5. (S)-1-pyrroline-5-carboxylate:NADP+ oxidoreductase (MNXR32829_i), EC 1.5.1.12
   2 H2O + (S)-1-pyrroline-5-carboxylate + NADP(+) ⇌ H(+) + NADPH + L-glutamate  (intracellular)
   Genes: OB1349 or MetaCyc_GI2A_1431_MONOMER

6. L-Glutamine amidohydrolase (MNXR32746_i), EC 1.4.1.13, 1.4.7.1, 3.5.1.2, 3.5.1.38, 4.3.3.6, 6.3.5.4, 6.3.5.5
   H2O + L-glutamine zwitterion ⇌ NH4(+) + L-glutamate  (intracellular)
   Genes: OB0870 or OB1651 or MetaCyc_GI2A_762_MONOMER or MetaCyc_GI2A_2774_MONOMER or MetaCyc_GI2A_933_MONOMER or MetaCyc_GI2A_1154_MONOMER or MetaCyc_GI2A_1155_MONOMER or MetaCyc_GI2A_1568_MONOMER or MetaCyc_GI2A_1569_MONOMER or MetaCyc_GI2A_2694_MONOMER or MetaCyc_GI2A_3188_MONOMER or MetaCyc_GI2A_3189_MONOMER or MetaCyc_GI2A_3499_MONOMER

7. (S)-1-pyrroline-5-carboxylate:NAD+ oxidoreductase (MNXR32068_i), EC 1.5.1.-, 1.5.1.12
   2 H2O + (S)-1-pyrroline-5-carboxylate + NAD(+) ⇌ H(+) + NADH(2-) + L-glutamate  (intracellular)
   Genes: OB1349

8. acetyl-CoA:L-glutamate N-acetyltransferase (MNXR30582_i), EC 2.1.4.1, 2.3.1.1
   H(+) + CoA + N-acetyl-L-glutamate(2-) ⇌ acetyl-CoA(4-) + L-glutamate  (intracellular)
   Genes: OB1076 or MetaCyc_GI2A_1151_MONOMER

9. acetyl-CoA:putrescine N-acetyltransferase (MNXR4515_i), EC 2.3.1.57
   H(+) + N-acetylputrescinium + CoA ⇌ putrescine + acetyl-CoA(4-)  (intracellular)
   Genes: OB1723 or MetaCyc_GI2A_1801_MONOMER

10. S-adenosylmethioninamine:putrescine 3-aminopropyltransferase (MNXR4892_i), EC 2.5.1.16
   H(+) + spermidine(3+) + 5'-S-methyl-5'-thioadenosine ⇌ putrescine + S-adenosylmethioninaminium  (intracellular)
   Genes: OB0943 or MetaCyc_GI2A_1019_MONOMER

11. S-adenosyl-L-methionine carboxy-lyase [(5-deoxy-5-adenosyl)(3-aminopropyl)methylsulfonium-forming] (MNXR484_i), EC 4.1.1.50
   H(+) + S-adenosyl-L-methionine ⇌ CO(2) + S-adenosylmethioninaminium  (intracellular)
   Genes: OB0938 or MetaCyc_GI2A_1014_MONOMER

12. S-adenosylmethioninamine:spermidine 3-aminopropyltransferase (MNXR4895_i), EC 2.5.1.16, 2.5.1.22
   H(+) + 5'-S-methyl-5'-thioadenosine + spermine(4+) ⇌ spermidine(3+) + S-adenosylmethioninaminium  (intracellular)
   Genes: OB0943

13. L-arginine carboxy-lyase (agmatine-forming) (MNXR778_i), EC 4.1.1.19
   H(+) + L-argininium(1+) ⇌ CO(2) + agmatinium(2+)  (intracellular)
   Genes: MetaCyc_GI2A_37_MONOMER

14. Agmatine amidinohydrolase (MNXR558_i), EC 3.5.3.11
   H2O + agmatinium(2+) ⇌ urea + putrescine  (intracellular)
   Genes: OB2551 or MetaCyc_GI2A_2637_MONOMER

15. N-Acetylputrescine acetylhydrolase (MNXR6538_i), EC 3.5.1.62
   putrescine + acetate ⇌ N-acetylputrescinium + H2O  (intracellular)
   Genes: OB1723

16. ATP:carbamate phosphotransferase (MNXR1064_i), EC 2.7.2.2
   2 H(+) + carbamoyl phosphate(2-) + ADP ⇌ CO(2) + NH4(+) + ATP  (intracellular)

17. 4-Guanidinobutanamide amidohydrolase (MNXR55041_i), EC 3.5.1.4
   H2O + 4-guanidiniumylbutanamide(1+) ⇌ 4-guanidinobutanoic acid zwitterion + NH4(+)  (intracellular)
   Genes: OB0711 or MetaCyc_GI2A_2445_MONOMER

18. L-Arginine iminohydrolase (MNXR777_i), EC 3.5.3.15, 3.5.3.6
   H2O + L-argininium(1+) ⇌ NH4(+) + L-citrulline zwitterion  (intracellular)
   Genes: OB2691

19. L-Citrulline:L-aspartate ligase (AMP-forming) (MNXR783_i), EC 6.3.4.5
   H(+) + diphosphate(3-) + AMP + (N(omega)-L-arginino)succinate(1-) ⇌ L-citrulline zwitterion + ATP + L-aspartate(1-)  (intracellular)
   Genes: OB3129 or MetaCyc_GI2A_3219_MONOMER

20. Carbamoyl-phosphate:L-ornithine carbamoyltransferase (MNXR3940_i), EC 2.1.3.3
   H(+) + L-citrulline zwitterion + phosphate ⇌ L-ornithinium(1+) + carbamoyl phosphate(2-)  (intracellular)
   Genes: OB0460 or MetaCyc_GI2A_507_MONOMER

21. N2-Acetyl-L-ornithine:L-glutamate N-acetyltransferase (MNXR33559_i), EC 2.3.1.35
   L-ornithinium(1+) + N-acetyl-L-glutamate(2-) ⇌ N(2)-acetyl-L-ornithine zwitterion + L-glutamate  (intracellular)
   Genes: OB1076 or MetaCyc_GI2A_1151_MONOMER

22. N2-Acetyl-L-ornithine amidohydrolase (MNXR437_i), EC 3.5.1.14, 3.5.1.16
   H2O + N(2)-acetyl-L-ornithine zwitterion ⇌ L-ornithinium(1+) + acetate  (intracellular)
   Genes: OB1076 or MetaCyc_GI2A_143_MONOMER

23. L-Ornithine:2-oxo-acid aminotransferase (MNXR32762_i), EC 2.6.1.13
   L-ornithinium(1+) + 2-oxoglutarate ⇌ L-glutamic 5-semialdehyde zwitterion + L-glutamate  (intracellular)
   Genes: OB2287 or MetaCyc_GI2A_2367_MONOMER

24. L-Glutamate 5-semialdehyde:NAD+ oxidoreductase (MNXR32297_i), EC 1.5.1.12
   H2O + L-glutamic 5-semialdehyde zwitterion + NAD(+) ⇌ 2 H(+) + NADH(2-) + L-glutamate  (intracellular)
   Genes: OB1349

25. L-erythro-4-hydroxyglutamate:2-oxoglutarate aminotransferase (MNXR59766_i), EC 2.6.1.1, 2.6.1.23
   2-oxoglutarate + 4-hydroxy-L-glutamate(1-) ⇌ L-glutamate + D-4-hydroxy-2-oxoglutarate  (intracellular)
   Genes: OB1760 or OB1083

26. D-Aspartate:2-oxoglutarate aminotransferase (MNXR59767_i), EC 2.6.1.21
   4-hydroxy-L-glutamate(1-) + oxaloacetate ⇌ D-4-hydroxy-2-oxoglutarate + D-aspartate(1-)  (intracellular)
   Genes: OB1083 or OB1760

27. D-4-Hydroxy-2-oxoglutarate glyoxylate-lyase (MNXR56317_i), EC 4.1.1.3, 4.1.2.14, 4.1.3.16
   pyruvate + glyoxylate ⇌ D-4-hydroxy-2-oxoglutarate  (intracellular)
   Genes: OB2214 or OB2703

28. ATP:L-glutamate 5-phosphotransferase (MNXR32778_i), EC 2.7.2.11
   ATP + L-glutamate ⇌ L-gamma-glutamyl phosphate(2-) + ADP  (intracellular)
   Genes: OB1052 or MetaCyc_GI2A_1128_MONOMER

29. L-glutamate-5-semialdehyde:NADP+ 5-oxidoreductase (phosphorylating) (MNXR2454_i), EC 1.2.1.41
   H(+) + L-gamma-glutamyl phosphate(2-) + NADPH ⇌ L-glutamic 5-semialdehyde zwitterion + NADP(+) + phosphate  (intracellular)
   Genes: OB1053 or MetaCyc_GI2A_1129_MONOMER

30. R03314 (MNXR2453_i)
   H(+) + H2O + (S)-1-pyrroline-5-carboxylate ⇌ L-glutamic 5-semialdehyde zwitterion  (intracellular)

31. L-Proline:NADP+ 5-oxidoreductase (MNXR55820_i), EC 1.5.1.2
   2 H(+) + (S)-1-pyrroline-5-carboxylate + NADPH ⇌ L-proline + NADP(+)  (intracellular)
   Genes: OB0013 or OB1350 or MetaCyc_GI2A_1432_MONOMER or MetaCyc_GI2A_13_MONOMER

32. trans-4-Hydroxy-L-proline:NADP+ 5-oxidoreductase (MNXR3012_i), EC 1.5.1.12, 1.5.1.2
   H(+) + H(+) + NADPH + 1-pyrroline-3-hydroxy-5-carboxylate ⇌ NADP(+) + trans-4-hydroxy-L-proline zwitterion  (intracellular)
   Genes: OB0013

33. trans-4-Hydroxy-L-proline:NAD+ 5-oxidoreductase (MNXR3011_i), EC 1.5.1.12, 1.5.1.2
   H(+) + H(+) + NADH(2-) + 1-pyrroline-3-hydroxy-5-carboxylate ⇌ NAD(+) + trans-4-hydroxy-L-proline zwitterion  (intracellular)
   Genes: OB0013

34. trans-4-Hydroxy-L-proline:(acceptor) oxidoreductase (MNXR59472_i), EC 1.5.-.-, 1.5.1.12, 1.5.99.8
   H(+) + FADH2 + 1-pyrroline-3-hydroxy-5-carboxylate ⇌ trans-4-hydroxy-L-proline zwitterion + FAD  (intracellular)
   Genes: OB0013

35. L-Proline:NAD+ 5-oxidoreductase (MNXR4062_i), EC 1.5.1.2, 1.5.99.8
   H(+) + H(+) + NADH(2-) + (S)-1-pyrroline-5-carboxylate ⇌ L-proline + NAD(+)  (intracellular)
   Genes: OB0013 or OB1350

36. L-1-Pyrroline-3-hydroxy-5-carboxylate:NAD+ oxidoreductase (MNXR26532_i), EC 1.5.1.-, 1.5.1.12
   2 H2O + NAD(+) + 1-pyrroline-3-hydroxy-5-carboxylate ⇌ H(+) + NADH(2-) + 4-hydroxy-L-glutamate(1-)  (intracellular)
   Genes: OB1349 or MetaCyc_GI2A_1431_MONOMER

37. L-1-Pyrroline-3-hydroxy-5-carboxylate:NADP+ oxidoreductase (MNXR26535_i), EC 1.5.1.12
   2 H2O + NADP(+) + 1-pyrroline-3-hydroxy-5-carboxylate ⇌ H(+) + 4-hydroxy-L-glutamate(1-) + NADPH  (intracellular)
   Genes: OB1349

38. L-erythro-4-Hydroxyglutamate:NAD+ oxidoreductase (MNXR54919_i), EC 1.5.1.12, 1.5.99.8
   H2O + L-4-hydroxyglutamate semialdehyde + NAD(+) ⇌ 2 H(+) + NADH(2-) + 4-hydroxy-L-glutamate(1-)  (intracellular)
   Genes: OB1349 or OB1350

39. 4-aminobutanal:NAD+ 1-oxidoreductase (MNXR337_i), EC 1.2.1.-, 1.2.1.19, 1.2.1.3
   H2O + 4-ammoniobutanal + NAD(+) ⇌ 2 H(+) + NADH(2-) + 4-aminobutanoate  (intracellular)
   Genes: OB0222 or OB0484 or OB0861 or OB1857 or OB2534 or OB2707 or OB2840

40. 4-Aminobutyraldehyde:NAD+ oxidoreductase (MNXR14923_i), EC 1.2.1.3
   H2O + 4-ammoniobutanal + NADP(+) ⇌ 2 H(+) + 4-aminobutanoate + NADPH  (intracellular)
   Genes: OB0222 or OB0484 or OB0861 or OB1857 or OB2534 or OB2707 or OB2840

41. N4-Acetylaminobutanal:NAD+ oxidoreductase (MNXR3689_i), EC 1.2.1.3
   2 H(+) + NADH(2-) + 4-acetamidobutanoate ⇌ 4-acetamidobutanal + H2O + NAD(+)  (intracellular)
   Genes: OB0222 or OB0484 or OB0861 or OB1857 or OB2534 or OB2707 or OB2840 or MetaCyc_GI2A_259_MONOMER or MetaCyc_GI2A_532_MONOMER or MetaCyc_GI2A_924_MONOMER or MetaCyc_GI2A_2930_MONOMER or MetaCyc_GI2A_3328_MONOMER or MetaCyc_GI2A_537_MONOMER or MetaCyc_GI2A_1932_MONOMER or MetaCyc_GI2A_2620_MONOMER

42. N-succinyl-L-glutamate 5-semialdehyde:NAD+ oxidoreductase (MNXR4831_i), EC 1.2.1.71
   2 H(+) + NADH(2-) + N-(3-carboxylatopropanoyl)-L-glutamate(3-) ⇌ N-succinyl-L-glutamic 5-semialdehyde(2-) + H2O + NAD(+)  (intracellular)
   Genes: MetaCyc_GI2A_259_MONOMER or MetaCyc_GI2A_532_MONOMER or MetaCyc_GI2A_924_MONOMER or MetaCyc_GI2A_2930_MONOMER or MetaCyc_GI2A_3328_MONOMER

43. L-proline:(acceptor) oxidoreductase (MNXR56693_i), EC 1.5.99.8
   H(+) + AH2 + (S)-1-pyrroline-5-carboxylate ⇌ L-proline + an oxidized electron acceptor  (intracellular)
   Genes: OB1350 or OB0013 or MetaCyc_GI2A_1432_MONOMER

44. R00135 (MNXR59113_i), EC 3.4.11.5
   H2O + a peptide ⇌ L-proline + a peptide  (intracellular)
   Genes: OB1045

45. proline racemase (MNXR5681_i), EC 5.1.1.4
   D-proline zwitterion ⇌ L-proline  (intracellular)

46. L-Arginine,NADPH:oxygen oxidoreductase (N-(omega)-hydroxyarginine-forming) (MNXR55774_i), EC 1.14.13.165, 1.14.13.39
   H(+) + dioxygen + NADPH + L-argininium(1+) ⇌ H(+) + N(omega)-hydroxyarginine + H2O + NADP(+)  (intracellular)
   Genes: OB2691 or MetaCyc_GI2A_2778_MONOMER

47. N-(omega)-Hydroxyarginine,NADPH:oxygen oxidoreductase (nitric-oxide-forming) (MNXR55775_i), EC 1.14.13.165, 1.14.13.39
   H(+) + 2 H2O + 2 L-citrulline zwitterion + 2 nitric oxide + NADP(+) ⇌ 2 H(+) + 2 N(omega)-hydroxyarginine + 2 dioxygen + NADPH  (intracellular)
   Genes: OB2691 or MetaCyc_GI2A_2778_MONOMER

48. L-Arginine,NADPH:oxygen oxidoreductase (nitric-oxide-forming) (MNXR7577_i), EC 1.14.13.165, 1.14.13.39
   4 H2O + 2 L-citrulline zwitterion + 2 nitric oxide + 3 NADP(+) ⇌ H(+) + 4 dioxygen + 3 NADPH + 2 L-argininium(1+)  (intracellular)
   Genes: OB2691 or MetaCyc_GI2A_2778_MONOMER

49. 2-(Nomega-L-arginino)succinate arginine-lyase (fumarate-forming) (MNXR782_i), EC 4.3.2.1
   L-argininium(1+) + fumarate(2-) ⇌ (N(omega)-L-arginino)succinate(1-)  (intracellular)
   Genes: OB3128 or MetaCyc_GI2A_3218_MONOMER

50. L-Glutamate:NADP+ oxidoreductase (deaminating) (MNXR33333_i), EC 1.4.1.13, 1.4.1.2, 1.4.1.3, 1.4.1.4
   H2O + NADP(+) + L-glutamate ⇌ H(+) + NH4(+) + 2-oxoglutarate + NADPH  (intracellular)
   Genes: OB1760 or OB1810 or OB3098 or OB3099 or MetaCyc_GI2A_762_MONOMER or MetaCyc_GI2A_3188_MONOMER or MetaCyc_GI2A_3189_MONOMER

51. ATP:N-acetyl-L-glutamate 5-phosphotransferase (MNXR382_i), EC 2.7.2.8
   ATP + N-acetyl-L-glutamate(2-) ⇌ N-acetyl-L-gamma-glutamyl phosphate(3-) + ADP  (intracellular)
   Genes: OB1077 or MetaCyc_GI2A_1152_MONOMER